Gut microbiome atlas model msp_0211: Sulfur metabolism
Organism: Mediterranea massiliensis (metagenomic species pangenome msp_0211)
4 reactions.
The model file names no subsystems; reactions are grouped by the subsystem or pathway that their identifiers have in BiGG, VMH, KEGG or MetaCyc, so a group may be only a fragment of its pathway.

reaction | equation | compartment | EC | gene rule | PMID
rxn00360: 3'-Phospho-5'-adenylyl sulfate 3'(2')-phosphohydrolase | H2O + 3-phosphoadenylylsulfate → Phosphate + H+ + APS | cytosol | 3.1.3.7 | - | -
rxn11934: AMP,sulfite:(FAD) oxidoreductase | APS + FADH2 → FAD + AMP + Sulfite | cytosol | 1.8.99.2 | - | -
rxn00623: hydrogen-sulfide:NADP+ oxidoreductase | 3 NADPH + 4 H+ + Sulfite → 3 H2O + 3 NADP + H2S | cytosol | 1.8.1.2, 1.8.2.2 | - | -
rxn00565: Sulfur:oxygen oxidoreductase | H2O + O2 + S → H+ + Sulfite | cytosol | 1.13.11.18 | - | -